Glyoxylate and dicarboxylate metabolism in Pseudomonas aeruginosa PAO1
Subsystem of Integrated_model_2008_MOPS_glycerol_lb1000_GPR_C0063_bio037 (medeirosfilho1/Integration-paeruginosa), a genome-scale metabolic model of Pseudomonas aeruginosa PAO1. It holds 15 reactions.
The model file names no subsystems; reactions are grouped by the subsystem or pathway that their identifiers have in BiGG, VMH, KEGG or MetaCyc, so a group may be only a fragment of its pathway.

- Glycine + H2O + O2 → Glyoxylate + Hydrogen peroxide + Ammonium in the cytosol. Glycine oxidase (EC 1.4.3.19, 1.4.3.3), no gene assigned.
- Glycine + H2O + O2 → Glyoxylate + Hydrogen peroxide + Ammonium in the cytosol. Glycine oxidase (EC 1.4.3.19, 1.4.3.3), no gene assigned.
- Glycine + H2O + O2 → Glyoxylate + Hydrogen peroxide + Ammonium in the cytosol. Glycine oxidase (EC 1.4.3.19, 1.4.3.3), no gene assigned.
- Glycine + H2O + O2 → Glyoxylate + Hydrogen peroxide + Ammonium in the cytosol. Glycine oxidase (EC 1.4.3.19, 1.4.3.3), no gene assigned.
- Glycine + H2O + O2 → Glyoxylate + Hydrogen peroxide + Ammonium in the cytosol. Glycine oxidase (EC 1.4.3.19, 1.4.3.3), no gene assigned.
- Glycine + H2O + O2 → Glyoxylate + Hydrogen peroxide + Ammonium in the cytosol. Glycine oxidase (EC 1.4.3.19, 1.4.3.3), no gene assigned.
- Glycine + H2O + O2 → Glyoxylate + Hydrogen peroxide + Ammonium in the cytosol. Glycine oxidase (EC 1.4.3.19, 1.4.3.3), no gene assigned.
- Glycine + H2O + O2 → Glyoxylate + Hydrogen peroxide + Ammonium in the cytosol. Glycine oxidase (EC 1.4.3.19, 1.4.3.3), no gene assigned.
- Glycine + H2O + O2 → Glyoxylate + Hydrogen peroxide + Ammonium in the cytosol. Glycine oxidase (EC 1.4.3.19, 1.4.3.3), no gene assigned.
- Glycine + H2O + O2 → Glyoxylate + Hydrogen peroxide + Ammonium in the cytosol. Glycine oxidase (EC 1.4.3.19, 1.4.3.3), no gene assigned.
- Glycine + H2O + O2 → Glyoxylate + Hydrogen peroxide + Ammonium in the cytosol. Glycine oxidase (EC 1.4.3.19, 1.4.3.3), no gene assigned.
- Glycine + H2O + O2 → Glyoxylate + Hydrogen peroxide + Ammonium in the cytosol. Glycine oxidase (EC 1.4.3.19, 1.4.3.3), no gene assigned.
- Glycine + H2O + O2 → Glyoxylate + Hydrogen peroxide + Ammonium in the cytosol. Glycine oxidase (EC 1.4.3.19, 1.4.3.3), no gene assigned.
- Glycine + H2O + O2 → Glyoxylate + Hydrogen peroxide + Ammonium in the cytosol. Glycine oxidase (EC 1.4.3.19, 1.4.3.3), no gene assigned.
- Glycine + H2O + O2 → Glyoxylate + Hydrogen peroxide + Ammonium in the cytosol. Glycine oxidase (EC 1.4.3.19, 1.4.3.3), no gene assigned.